One subsystem of Blochmannia floridanus (ModelSEED/ProjectNotebooks), a genome-scale metabolic model of an organism or community that the file does not name: 5 reactions and 3 genes.
The model file names no subsystems; reactions are grouped by the subsystem or pathway that their identifiers have in BiGG, VMH, KEGG or MetaCyc, so a group may be only a fragment of its pathway.

1. L-Proline:NADP+ 5-oxidoreductase, EC 1.5.1.2
   NADP + L-Proline ⇌ H+ + NADPH + 1-Pyrroline-5-carboxylate  (cytosol)
   Genes: GAP

2. L-Arginine carboxy-lyase, EC 4.1.1.19
   H+ + L-Arginine → CO2 + Agmatine  (cytosol)
   Genes: GAP

3. Agmatine amidinohydrolase, EC 3.5.3.11
   Agmatine + H2O ⇌ Urea + Putrescine  (cytosol)
   Genes: peg_238

4. Carbamoyl-phosphate:L-ornithine carbamoyltransferase, EC 2.1.3.3
   Carbamoylphosphate + Ornithine → 2 H+ + Citrulline + Phosphate  (cytosol)
   Genes: peg_32

5. L-glutamate 5-semialdehyde dehydratase (spontaneous)
   L-Glutamate5-semialdehyde → H+ + 1-Pyrroline-5-carboxylate + H2O  (cytosol)
   Genes: none (spontaneous)

Subsystem: Arginine and proline metabolism